# Degradation of aromatic compounds - Cercocebus atys (sooty mangabey)
KEGG pathway caty01220
Organism: Cercocebus atys (sooty mangabey) (Eukaryotes > Animals > Mammals > Primates)
Derived from the reference map by orthology, which does not show that the pathway is active here.
Class: Pathway map

Microorganisms are known to be capable of degrading diverse chemical substances including man-made chemicals in the environment that are mostly aromatic compounds. This diagram illustrates combination patterns of reaction modules for biodegradation of aromatic compounds, consisting of three main types of ring dihydroxylation modules, followed by meta- or ortho-cleavage modules, together with an optional preprocessing module for converting methyl group to carboxyl group on the aromatic ring.

Reactions:
- epsilon-Caprolactone => 6-Hydroxyhexanoic acid. epsilon-Caprolactone + H2O <=> 6-Hydroxyhexanoic acid (R03751, EC 3.1.1.17). Catalysed by gluconolactonase: RGN (105590519).
- 6-Hydroxyhexanoic acid => Adipate semialdehyde. 6-Hydroxyhexanoic acid + NADP+ <=> Adipate semialdehyde + NADPH + H+ (R05231, EC 1.1.1.2). Catalysed by alcohol dehydrogenase (NADP+): AKR1A1 (105594587).
- 1-Hydroxymethylnaphthalene => 1-Naphthaldehyde. 1-Hydroxymethylnaphthalene + NAD+ <=> 1-Naphthaldehyde + NADH + H+ (R06917, EC 1.1.1.1). Catalysed by S-(hydroxymethyl)glutathione dehydrogenase / alcohol dehydrogenase: ADH5 (105571347).
- (2-Naphthyl)methanol => 2-Naphthaldehyde. (2-Naphthyl)methanol + NAD+ <=> 2-Naphthaldehyde + NADH + H+ (R06927, EC 1.1.1.1). Catalysed by S-(hydroxymethyl)glutathione dehydrogenase / alcohol dehydrogenase: ADH5.
